AGORA2 Enterococcus faecium UAA725: Thiamine metabolism
Organism: Enterococcus faecium UAA725
5 reactions and 6 genes.

1. hydroxymethylpyrimidine kinase (ATP) (HMPK1), EC 2.7.1.49
   4-Amino-5-hydroxymethyl-2-methylpyrimidine + ATP -> 4-Amino-2-methyl-5-phosphomethylpyrimidine + ADP + H+  (cytosol)
   Genes: SKK_RS04605

2. phosphomethylpyrimidine kinase (PMPK), EC 2.7.4.7
   4-Amino-2-methyl-5-phosphomethylpyrimidine + ATP -> 2-Methyl-4-amino-5-hydroxymethylpyrimidine diphosphate + ADP  (cytosol)
   Genes: 1157463.3.1998_18.peg

3. tRNA uracil 4-sulfurtransferase (THII)
   Adenylyl-[ThiS protein] + S-sulfanylcysteine-[IscS protein] + NADPH <-> AMP + HS-[IscS protein] + NADP+ + Thiocarboxy-[ThiS protein]  (cytosol)
   Genes: 1157463.3.1769_15.peg

4. thiazole phosphate synthesis (THZPSN)
   ATP + L-cysteine + 1-deoxy-D-xylulose 5-phosphate + L-tyrosine -> 4-Hydroxy-benzyl alcohol + 4-Methyl-5-(2-phosphoethyl)-thiazole + L-alanine + AMP + CO2 + H2O + H+ + Diphosphate  (cytosol)
   Genes: unknown genes and (SKK_RS17215 or SKK_RS11140) and unknown genes

5. Thiamin Pyrophosphokinase (Ec 2.7.6.2) (TMDPK)
   ATP + Thiamin -> AMP + H+ + Thiamine diphosphate  (cytosol)
   Genes: SKK_RS14030